A KEGG organism pathway
Organism: Bacteroides thetaiotaomicron 7330 (Prokaryotes > Bacteria > Bacteroidota > Bacteroides)
Genes are placed on KEGG's reference pathway by orthology. The organism may not use every step.

Reaction sequence 1:
(1) Propanoyl-CoA => (S)-Methylmalonyl-CoA. ATP + Propanoyl-CoA + HCO3- <=> ADP + Orthophosphate + (S)-Methylmalonyl-CoA (R01859, EC 6.4.1.3). Catalysed by propionyl-CoA carboxylase beta subunit: accD5_1 (Btheta7330_01095), accD5_3 (Btheta7330_01765).
(2) (S)-Methylmalonyl-CoA <=> (R)-Methylmalonyl-CoA. (R)-Methylmalonyl-CoA <=> (S)-Methylmalonyl-CoA (R02765, EC 5.1.99.1). Catalysed by methylmalonyl-CoA/ethylmalonyl-CoA epimerase: Btheta7330_01332.
(3) (R)-Methylmalonyl-CoA <=> Succinyl-CoA (R00833, EC 5.4.99.2). Catalysed by methylmalonyl-CoA mutase: mutA (Btheta7330_00953), mutB (Btheta7330_00954).

Further reactions:
L-Leucine <=> 4-Methyl-2-oxopentanoate. L-Leucine + 2-Oxoglutarate <=> 4-Methyl-2-oxopentanoate + L-Glutamate (R01090, EC 2.6.1.42). Catalysed by branched-chain amino acid aminotransferase: ilvE (Btheta7330_00484).
4-Methyl-2-oxopentanoate + Thiamin diphosphate => 3-Methyl-1-hydroxybutyl-ThPP. 4-Methyl-2-oxopentanoate + Thiamin diphosphate <=> 3-Methyl-1-hydroxybutyl-ThPP + CO2 (R07601, EC 1.2.4.4). Catalysed by 2-oxoisovalerate dehydrogenase E1 component: bfmBAB (Btheta7330_03065).
3-Methyl-1-hydroxybutyl-ThPP + Enzyme N6-(lipoyl)lysine <=> [Dihydrolipoyllysine-residue (2-methylpropanoyl)transferase] S-(3-methylbutanoyl)dihydrolipoyllysine + Thiamin diphosphate (R07602, EC 1.2.4.4). Catalysed by 2-oxoisovalerate dehydrogenase E1 component: bfmBAB.
Enzyme N6-(dihydrolipoyl)lysine => Enzyme N6-(lipoyl)lysine. Enzyme N6-(dihydrolipoyl)lysine + NAD+ <=> Enzyme N6-(lipoyl)lysine + NADH + H+ (R07618, EC 1.8.1.4). Catalysed by dihydrolipoyl dehydrogenase: lpd (Btheta7330_03068), pdhD (Btheta7330_05120).
3-Methyl-2-oxobutanoic acid + Thiamin diphosphate => 2-Methyl-1-hydroxypropyl-ThPP. 3-Methyl-2-oxobutanoic acid + Thiamin diphosphate <=> 2-Methyl-1-hydroxypropyl-ThPP + CO2 (R07599, EC 1.2.4.4). Catalysed by 2-oxoisovalerate dehydrogenase E1 component: bfmBAB.
2-Methyl-1-hydroxypropyl-ThPP + Enzyme N6-(lipoyl)lysine <=> [Dihydrolipoyllysine-residue (2-methylpropanoyl)transferase] S-(2-methylpropanoyl)dihydrolipoyllysine + Thiamin diphosphate (R07600, EC 1.2.4.4). Catalysed by 2-oxoisovalerate dehydrogenase E1 component: bfmBAB.
(S)-3-Methyl-2-oxopentanoic acid + Thiamin diphosphate => 2-Methyl-1-hydroxybutyl-ThPP. (S)-3-Methyl-2-oxopentanoic acid + Thiamin diphosphate <=> 2-Methyl-1-hydroxybutyl-ThPP + CO2 (R07603, EC 1.2.4.4). Catalysed by 2-oxoisovalerate dehydrogenase E1 component: bfmBAB.
Enzyme N6-(lipoyl)lysine + 2-Methyl-1-hydroxybutyl-ThPP => [Dihydrolipoyllysine-residue (2-methylpropanoyl)transferase] S-(2-methylbutanoyl)dihydrolipoyllysine + Thiamin diphosphate. 2-Methyl-1-hydroxybutyl-ThPP + Enzyme N6-(lipoyl)lysine <=> [Dihydrolipoyllysine-residue (2-methylpropanoyl)transferase] S-(2-methylbutanoyl)dihydrolipoyllysine + Thiamin diphosphate (R07604, EC 1.2.4.4). Catalysed by 2-oxoisovalerate dehydrogenase E1 component: bfmBAB.
L-Valine <=> 3-Methyl-2-oxobutanoic acid. L-Valine + 2-Oxoglutarate <=> 3-Methyl-2-oxobutanoic acid + L-Glutamate (R01214, EC 2.6.1.42). Catalysed by branched-chain amino acid aminotransferase: ilvE.
L-Isoleucine <=> (S)-3-Methyl-2-oxopentanoic acid. L-Isoleucine + 2-Oxoglutarate <=> (S)-3-Methyl-2-oxopentanoic acid + L-Glutamate (R02199, EC 2.6.1.42). Catalysed by branched-chain amino acid aminotransferase: ilvE.

This pathway is Valine, leucine and isoleucine degradation - Bacteroides thetaiotaomicron 7330.
KEGG pathway btho00280
Class: Metabolism > Amino acid metabolism
